Styrene degradation - Mesorhizobium sp. WSM4904
KEGG pathway mews00643
Organism: Mesorhizobium sp. WSM4904 (Prokaryotes > Bacteria > Alphaproteobacteria > Mesorhizobium)
Projected from a reference pathway through KEGG orthologs, so not all of it need apply to this organism.
Only part of this genome's gene assignments is listed here.
Class: Metabolism > Xenobiotics biodegradation and metabolism

[Reactions]
Homogentisate => 4-Maleylacetoacetate. Homogentisate + Oxygen <=> 4-Maleylacetoacetate (R02519, EC 1.13.11.5). Catalysed by homogentisate 1,2-dioxygenase: hmgA (QAZ47_22780).
4-Maleylacetoacetate <=> 4-Fumarylacetoacetate (R03181, EC 5.2.1.2). Catalysed by maleylacetoacetate isomerase: maiA (QAZ47_17970).
Lactoyl-CoA => (S)-Lactate. Lactoyl-CoA + Acetate <=> (S)-Lactate + Acetyl-CoA (R05508, EC 2.8.3.1). Catalysed by propionate CoA-transferase: QAZ47_11510.
Acrylonitrile => Acrylamide. Acrylamide <=> Acrylonitrile + H2O (R05379, EC 4.2.1.84). Catalysed by nitrile hydratase subunit alpha: nthA (QAZ47_16875); nitrile hydratase subunit beta: nthB (QAZ47_16880).
Acrylamide => Acrylic acid. Acrylic acid + Ammonia <=> Acrylamide + H2O (R05551, EC 3.5.1.4). Catalysed by amidase: QAZ47_10545.
Phenylacetonitrile => 2-Phenylacetamide. Phenylacetonitrile + H2O <=> 2-Phenylacetamide (R07854, EC 4.2.1.84). Catalysed by nitrile hydratase subunit alpha: nthA; nitrile hydratase subunit beta: nthB.
2-Phenylacetamide => Phenylacetic acid. 2-Phenylacetamide + H2O <=> Phenylacetic acid + Ammonia (R02540, EC 3.5.1.4). Catalysed by amidase: QAZ47_10545.
